One subsystem of halo_metacycmodel_80 (Halo-GEM), a genome-scale metabolic model of an organism that the file does not name: 4 reactions and 2 genes.

1. hydroxycadaverine acyl transferase;hydroxycadaverine succinyl-transferase
   N-hydroxycadaverine + succinyl-CoA => CoA + N-hydroxy-N-succinylcadaverine  (system)
   Genes: g1673
   Evidence: PMID 15600304

2. pre-bisucaberin synthetase
   ATP + 2 N-hydroxy-N-succinylcadaverine => AMP + pre-bisucaberin + diphosphate + H+  (system)
   Genes: g1673
   Evidence: PMID 18956041

3. pre-bisucaberin cyclase
   ATP + pre-bisucaberin => AMP + bisucaberin + diphosphate + H+  (system)
   Genes: g1673
   Evidence: PMID 18956041

4. lysine decarboxylase;L-lysine decarboxylase, EC 4.1.1.18
   L-lysine + H+ => cadaverine + CO2  (system)
   Genes: g1670

Genes: g1673, g1670

Subsystem: bisucaberin biosynthesis